Pathway: Pyruvate metabolism - Gordonia sp. X0973
KEGG pathway goo00620
Organism: Gordonia sp. X0973 (Prokaryotes > Bacteria > Actinomycetota > Gordonia)
The steps and any description are KEGG's general ones. This genome's genes are matched to them by orthology.
Only part of this genome's gene assignments is listed here.
Class: Metabolism > Carbohydrate metabolism

Pyruvate oxidation, pyruvate => acetyl-CoA (module M00307, complete in this genome)
Step 1: Pyruvate + Thiamin diphosphate => 2-(alpha-Hydroxyethyl)thiamine diphosphate. Pyruvate + Thiamin diphosphate <=> 2-(alpha-Hydroxyethyl)thiamine diphosphate + CO2 (R00014, EC 1.2.4.1). Catalysed by pyruvate dehydrogenase E1 component: aceE (HUN08_11035).
Step 2: 2-(alpha-Hydroxyethyl)thiamine diphosphate + Enzyme N6-(lipoyl)lysine <=> [Dihydrolipoyllysine-residue acetyltransferase] S-acetyldihydrolipoyllysine + Thiamin diphosphate (R03270, EC 1.2.4.1). Catalysed by pyruvate dehydrogenase E1 component: aceE.
Step 3: [Dihydrolipoyllysine-residue acetyltransferase] S-acetyldihydrolipoyllysine <=> Acetyl-CoA + Enzyme N6-(dihydrolipoyl)lysine. Acetyl-CoA + Enzyme N6-(dihydrolipoyl)lysine <=> CoA + [Dihydrolipoyllysine-residue acetyltransferase] S-acetyldihydrolipoyllysine (R02569, EC 2.3.1.12). Catalysed by pyruvate dehydrogenase E2 component (dihydrolipoyllysine-residue acetyltransferase): sucB (HUN08_10810).
- Alternative to steps 1-3: Pyruvate => Acetyl-CoA. Pyruvate + CoA + NAD+ <=> Acetyl-CoA + CO2 + NADH + H+ (R00209, EC 1.2.1.104). Catalysed by pyruvate dehydrogenase E1 component: aceE; dihydrolipoyl dehydrogenase: lpdA (HUN08_02395); pyruvate dehydrogenase E2 component (dihydrolipoyllysine-residue acetyltransferase): sucB.
Step 4: Enzyme N6-(dihydrolipoyl)lysine <=> Enzyme N6-(lipoyl)lysine. Enzyme N6-(dihydrolipoyl)lysine + NAD+ <=> Enzyme N6-(lipoyl)lysine + NADH + H+ (R07618, EC 1.8.1.4). Catalysed by dihydrolipoyl dehydrogenase: lpdA.

CAM (Crassulacean acid metabolism), dark (module M00168, complete in this genome)
Step 1: Phosphoenolpyruvate + CO2 => Oxaloacetate. Orthophosphate + Oxaloacetate <=> H2O + Phosphoenolpyruvate + CO2 (R00345, EC 4.1.1.31). Catalysed by phosphoenolpyruvate carboxylase: ppc (HUN08_08980).
Step 2: Oxaloacetate <=> (S)-Malate. (S)-Malate + NAD+ <=> Oxaloacetate + NADH + H+ (R00342, EC 1.1.1.37). Catalysed by malate dehydrogenase: HUN08_16475.

Further reactions
- Pyruvate <=> Phosphoenolpyruvate. ATP + Pyruvate + Orthophosphate <=> AMP + Phosphoenolpyruvate + Diphosphate (R00206, EC 2.7.9.1). Catalysed by pyruvate, orthophosphate dikinase: HUN08_14395.
- Acetyl-CoA <=> Acetyl phosphate. Acetyl-CoA + Orthophosphate <=> CoA + Acetyl phosphate (R00230, EC 2.3.1.8). Catalysed by phosphate acetyltransferase: pta (HUN08_01965).
- Phosphoenolpyruvate => Pyruvate. ATP + Pyruvate <=> ADP + Phosphoenolpyruvate (R00200, EC 2.7.1.40). Catalysed by pyruvate kinase: pyk (HUN08_10230).
- Acetate <=> Acetyl adenylate. ATP + Acetate <=> Diphosphate + Acetyl adenylate (R00316, EC 6.2.1.1). Catalysed by acetyl-CoA synthetase: acs (HUN08_01665).
- Acetyl adenylate <=> Acetyl-CoA. Acetyl adenylate + CoA <=> AMP + Acetyl-CoA (R00236, EC 6.2.1.1). Catalysed by acetyl-CoA synthetase: acs.
- Acetyl-CoA => Acetoacetyl-CoA. 2 Acetyl-CoA <=> CoA + Acetoacetyl-CoA (R00238, EC 2.3.1.9). Catalysed by acetyl-CoA C-acetyltransferase: HUN08_06395, HUN08_17315, HUN08_17565.
- Acetyl-CoA => Malonyl-CoA. ATP + Acetyl-CoA + HCO3- <=> ADP + Orthophosphate + Malonyl-CoA (R00742, EC 6.4.1.2). Catalysed by acetyl-CoA carboxylase biotin carboxyl carrier protein: HUN08_13535.
- Acetyl-CoA => alpha-Isopropylmalate. alpha-Isopropylmalate + CoA <=> Acetyl-CoA + 3-Methyl-2-oxobutanoic acid + H2O (R01213, EC 2.3.3.13). Catalysed by 2-isopropylmalate synthase: leuA (HUN08_01440).
- Phosphoenolpyruvate => Pyruvate. Nucleoside triphosphate + Pyruvate <=> NDP + Phosphoenolpyruvate (R02320, EC 2.7.1.40). Catalysed by pyruvate kinase: pyk.
- (S)-Malate <=> Oxaloacetate. (S)-Malate + FAD <=> Oxaloacetate + FADH2 (R01257, EC 1.1.5.4). Catalysed by malate dehydrogenase (quinone): mqo (HUN08_07580).
- Acetaldehyde <=> Acetyl-CoA. Acetaldehyde + CoA + NAD+ <=> Acetyl-CoA + NADH + H+ (R00228, EC 1.2.1.10). Catalysed by acetaldehyde dehydrogenase: HUN08_02905.
- Acetaldehyde <=> Acetate. Acetaldehyde + NAD+ + H2O <=> Acetate + NADH + H+ (R00710, EC 1.2.1.3). Catalysed by aldehyde dehydrogenase (NAD+): HUN08_14590.

Modules complete in this genome
- Phosphate acetyltransferase-acetate kinase pathway, acetyl-CoA => acetate (M00579)
- CAM (Crassulacean acid metabolism), dark (M00168)
- Pyruvate oxidation, pyruvate => acetyl-CoA (M00307)
